biomass (sysbiolux/ISB705MetabolicNetworkModeling): Fatty acid synthesis
Organism: Homo sapiens
56 reactions and 22 genes.

reaction | equation | compartment | EC | gene rule | PMID
Fatty Acyl Coenzyme A Desaturase (N-C22:5CoA -> N-C22:6CoA) | Oxygen + Clupanodonyl CoA + Hydrogen Ion + NADH -> 2 H2O + Cervonyl Coenzyme A + NAD | peroxisome | - | - | -
Palmitoyl Coenzyme A Hydrolase | H2O + Docosanoyl-CoA <-> Hydrogen Ion + CoA + Behenic acid | cytosol | - | ACOT6 or ACOT1 or BAAT | -
Palmitoyl Coenzyme A Desaturase (N-C16:0CoA -> N-C16:1CoA) | Hydrogen Ion + NADH + Oxygen + Palmityl-CoA -> NAD + 2 H2O + Palmitoleyl CoA | cytosol | - | SCD | -
RE3241 | Hydrogen Ion + Palmitoleyl CoA + Malonyl-CoA -> CO2 + CoA + 3-Oxo-Cis-9-Octadecenoyl Coenzyme A | cytosol | - | ELOVL4 or ELOVL6 or ELOVL5 or ELOVL2 | -
RE3242 | Hydrogen Ion + NADPH + 3-Oxo-Cis-9-Octadecenoyl Coenzyme A <-> NADP + 3(S)-Hydroxy-Cis-9-Octadecenoyl Coenzyme A | cytosol | - | - | -
RE3243 | 3(S)-Hydroxy-Cis-9-Octadecenoyl Coenzyme A <-> H2O + "Trans,Cis-2,9-Octadecadienoyl Coenzyme A" | cytosol | - | - | -
RE3244 | Hydrogen Ion + NADPH + "Trans,Cis-2,9-Octadecadienoyl Coenzyme A" <-> NADP + Oleoyl-CoA | cytosol | - | - | -
Fatty Acyl Coenzyme A Desaturase (N-C18:1CoA -> N-C18:2CoA) | Hydrogen Ion + NADH + Oxygen + Oleoyl-CoA -> NAD + 2 H2O + "(6Z,9Z)-Octadecadienoyl Coenzyme A" | cytosol | - | FADS2 | -
RE3224 | Hydrogen Ion + Oleoyl-CoA + Malonyl-CoA -> CO2 + CoA + 3-Oxo-11-Cis-Eicosenoyl Coenzyme A | cytosol | - | ELOVL4 or ELOVL6 or ELOVL5 or ELOVL2 | -
RE3227 | Hydrogen Ion + NADPH + 3-Oxo-11-Cis-Eicosenoyl Coenzyme A <-> NADP + 3(S)-Hydroxy-11-Cis-Eicosenoyl Coenzyme A | cytosol | - | - | -
RE3228 | 3(S)-Hydroxy-11-Cis-Eicosenoyl Coenzyme A <-> H2O + "Trans,Cis-2,11-Eicosadienoyl Coenzyme A" | cytosol | - | - | -
RE3229 | Hydrogen Ion + NADPH + "Trans,Cis-2,11-Eicosadienoyl Coenzyme A" <-> NADP + 11Z-Eicosenoyl Coenzyme A | cytosol | - | - | -
RE3225 | Hydrogen Ion + Malonyl-CoA + 11Z-Eicosenoyl Coenzyme A -> CO2 + CoA + 3-Oxo-13Cis-Docosenoyl Coenzyme A | cytosol | - | ELOVL4 or ELOVL6 or ELOVL5 or ELOVL2 | -
RE3230 | Hydrogen Ion + NADPH + 3-Oxo-13Cis-Docosenoyl Coenzyme A <-> NADP + 3(S)-Hydroxy-13Cis-Docosenoyl Coenzyme A | cytosol | - | - | -
RE3231 | 3(S)-Hydroxy-13Cis-Docosenoyl Coenzyme A <-> H2O + "Trans,Cis-2,13-Docosadienoyl Coenzyme A" | cytosol | - | - | -
RE3232 | Hydrogen Ion + NADPH + "Trans,Cis-2,13-Docosadienoyl Coenzyme A" <-> NADP + 13Z-docosenoyl-CoA | cytosol | - | - | -
RE3226 | Hydrogen Ion + Malonyl-CoA + 13Z-docosenoyl-CoA -> CO2 + CoA + 3-Oxo-Cis-15-Tetracosaenoyl Coenzyme A | cytosol | - | ELOVL4 or ELOVL6 or ELOVL5 or ELOVL2 | -
RE3234 | Hydrogen Ion + NADPH + 3-Oxo-Cis-15-Tetracosaenoyl Coenzyme A <-> NADP + 3(S)-Hydroxy-Cis-15-Tetracosaenoyl Coenzyme A | cytosol | - | - | -
RE3235 | 3(S)-Hydroxy-Cis-15-Tetracosaenoyl Coenzyme A <-> H2O + "Trans,Cis-2,15-Tetracosadienoyl Coenzyme A" | cytosol | - | - | -
RE3236 | Hydrogen Ion + NADPH + "Trans,Cis-2,15-Tetracosadienoyl Coenzyme A" <-> NADP + Nervonyl CoA | cytosol | - | - | -
RE3237 | H2O + Nervonyl CoA <-> Hydrogen Ion + CoA + Nervonic acid | cytosol | - | - | -
Fatty Acyl Coenzyme A Desaturase (N-C18:2CoA -> N-C18:3CoA) | Hydrogen Ion + NADH + Oxygen + Alpha-Linolenoyl-CoA -> NAD + 2 H2O + Stearidonoyl CoA | cytosol | - | FADS2 | -
Fatty-Acyl Coenzyme A Elongation (N-C20:4CoA) | 5 Hydrogen Ion + 4 NADPH + Oxygen + Stearidonoyl CoA + Malonyl-CoA -> 3 H2O + 4 NADP + CO2 + CoA + Eicosatetranoyl coenzyme A | cytosol | - | ELOVL4 or ELOVL6 or ELOVL5 or ELOVL2 | -
Fatty Acyl Coenzyme A Desaturase (N-C20:4CoA -> N-C20:5CoA) | Hydrogen Ion + NADH + Oxygen + Eicosatetranoyl coenzyme A -> NAD + 2 H2O + "(5Z,8Z,11Z,14Z,17Z)-Icosapentaenoyl-CoA" | cytosol | - | FADS1 | -
Fatty-Acyl Coenzyme A Elongation (N-C20:5CoA) | 5 Hydrogen Ion + 4 NADPH + Oxygen + "(5Z,8Z,11Z,14Z,17Z)-Icosapentaenoyl-CoA" + Malonyl-CoA -> 3 H2O + 4 NADP + CO2 + CoA + Clupanodonyl CoA | cytosol | - | ELOVL4 or ELOVL6 or ELOVL5 or ELOVL2 | -
Stearoyl Coenzyme A Desaturase (N-C18:0CoA -> N-C18:1CoA) | Hydrogen Ion + NADH + Oxygen + Stearoyl-CoA -> NAD + 2 H2O + Oleoyl-CoA | cytosol | - | SCD | -
RE3245C | H2O + Oleoyl-CoA <-> Hydrogen Ion + CoA + Oleic acid | cytosol | 1.14.18.1 | - | -
Stearoyl Coenzyme A Desaturase (N-C18:0CoA -> N-C18:1CoA) | Hydrogen Ion + NADH + Oxygen + Stearoyl-CoA -> NAD + 2 H2O + 11-Octadecenoyl Coenzyme A | cytosol | 1.14.19.1 | SCD | -
Fatty Acyl Coenzyme A Desaturase (N-C18:1CoA -> N-C18:2CoA) | Hydrogen Ion + NADH + Oxygen + 11-Octadecenoyl Coenzyme A -> NAD + 2 H2O + "(6Z,9Z)-Octadecadienoyl Coenzyme A" | cytosol | 1.14.19.1 | FADS2 | -
Stearoyl Coenzyme A Desaturase (N-C18:0CoA -> N-C18:1CoA) | Hydrogen Ion + NADH + Oxygen + Stearoyl-CoA -> NAD + 2 H2O + trans-Octadec-2-enoyl-CoA | cytosol | - | SCD | -
Fatty Acyl Coenzyme A Desaturase (N-C18:1CoA -> N-C18:2CoA) | Hydrogen Ion + NADH + Oxygen + trans-Octadec-2-enoyl-CoA -> NAD + 2 H2O + "(6Z,9Z)-Octadecadienoyl Coenzyme A" | cytosol | - | FADS2 | -
RE0583C | Hydrogen Ion + NADPH + trans-Octadec-2-enoyl-CoA <-> NADP + Stearoyl-CoA | cytosol | 2.7.4.6 | - | -
Palmitoyl Coenzyme A Hydrolase | H2O + Stearoyl-CoA <-> Hydrogen Ion + CoA + Stearic acid | cytosol | 3.1.2.2 | ACOT6 or ACOT1 or BAAT | -
Fatty Acyl Coenzyme A Desaturase (N-C18:2CoA -> N-C18:3CoA) | Hydrogen Ion + NADH + Oxygen + Linoleoyl-CoA -> NAD + 2 H2O + Gamma-linolenoyl-CoA | cytosol | - | FADS2 or FADS1 | -
Fatty-Acyl Coenzyme A Elongation (N-C18:3CoA) | 5 Hydrogen Ion + 4 NADPH + Oxygen + Gamma-linolenoyl-CoA + Malonyl-CoA -> 3 H2O + 4 NADP + CO2 + CoA + "8Z,11Z,14Z-eicosatrienoyl-CoA" | cytosol | - | ELOVL4 or ELOVL6 or ELOVL5 or ELOVL2 | -
Fatty Acyl Coenzyme A Desaturase (N-C20:3CoA -> N-C20:4CoA) | Hydrogen Ion + NADH + Oxygen + "8Z,11Z,14Z-eicosatrienoyl-CoA" -> NAD + 2 H2O + Arachidonyl-CoA | cytosol | - | FADS1 | -
Fatty Acyl Coenzyme A Synthase (N-C10:0CoA) | 3 Hydrogen Ion + 2 NADPH + Malonyl-CoA + Octanoyl-CoA -> H2O + 2 NADP + CO2 + CoA + Decanoyl-CoA (n-C10:0CoA) | cytosol | 2.3.1.86 | (FASN) or (FASN and ELOVL6) and (ELOVL5) and (ELOVL2) | -
Fatty-Acyl Coenzyme A Synthase (N-C12:0CoA) | 3 Hydrogen Ion + 2 NADPH + Malonyl-CoA + Decanoyl-CoA (n-C10:0CoA) -> H2O + 2 NADP + CO2 + CoA + Lauroyl-CoA | cytosol | 2.3.1.86 | (FASN) or (FASN and ELOVL6) and (ELOVL5) and (ELOVL2) | -
Fatty-Acyl Coenzyme A Synthase (N-C14:0CoA) | 3 Hydrogen Ion + 2 NADPH + Malonyl-CoA + Lauroyl-CoA -> H2O + 2 NADP + CO2 + CoA + Tetradecanoyl-CoA | cytosol | 2.3.1.86 | (FASN) or (FASN and ELOVL6) and (ELOVL5) and (ELOVL2) | -
Fatty-Acyl Coenzyme A Synthase (N-C16:0CoA) | 3 Hydrogen Ion + 2 NADPH + Malonyl-CoA + Tetradecanoyl-CoA -> H2O + 2 NADP + CO2 + CoA + Palmityl-CoA | cytosol | 2.3.1.86 | (FASN) or (FASN and ELOVL6) and (ELOVL5) and (ELOVL2) | -
Fatty-Acyl Coenzyme A Synthase (N-C18:0CoA) | 3 Hydrogen Ion + 2 NADPH + Palmityl-CoA + Malonyl-CoA -> H2O + 2 NADP + CO2 + CoA + Stearoyl-CoA | cytosol | 2.3.1.86 | (FASN) or (FASN and ELOVL6) and (ELOVL5) and (ELOVL2) | -
RE0565 | Hydrogen Ion + Stearoyl-CoA + Malonyl-CoA -> CO2 + CoA + 3-Oxoeicosanoyl Coenzyme A | cytosol | 2.3.1.199 | ELOVL4 or ELOVL6 or ELOVL5 or ELOVL2 | -
RE0566 | Hydrogen Ion + NADPH + 3-Oxoeicosanoyl Coenzyme A <-> NADP + 3-Hydroxyeicosanoyl Coenzyme A | cytosol | - | - | -
RE0567 | 3-Hydroxyeicosanoyl Coenzyme A <-> H2O + (2E)-Eicosenoyl Coenzyme A | cytosol | - | - | -
RE0568 | Hydrogen Ion + NADPH + (2E)-Eicosenoyl Coenzyme A <-> NADP + Eicosanoyl-CoA | cytosol | - | RPL14 | -
Palmitoyl Coenzyme A Hydrolase | H2O + Eicosanoyl-CoA <-> Hydrogen Ion + CoA + Arachidic acid | cytosol | - | ACOT6 or ACOT1 or BAAT | -
"Fatty Acyl Coenzyme A Synthase (N-C8:0CoA), Lumped Reaction" | 9 Hydrogen Ion + 6 NADPH + Acetyl-CoA + 3 Malonyl-CoA -> 3 H2O + 6 NADP + 3 CO2 + 3 CoA + Octanoyl-CoA | cytosol | 2.3.1.86 | FASN | -
"B-Ketoacyl Synthetase (Palmitate, N-C16:0)" | 20 Hydrogen Ion + 14 NADPH + Acetyl-CoA + 7 Malonyl-CoA -> 6 H2O + 14 NADP + 7 CO2 + 8 CoA + Palmitic acid | cytosol | 2.3.1.41, 2.3.1.85 | (FASN) or (FASN and ELOVL6) and (ELOVL5) and (ELOVL2) | -
Palmitoyl Coenzyme A Hydrolase | H2O + Tetracosanoyl-CoA <-> Hydrogen Ion + CoA + Tetracosanoic acid | cytosol | 3.1.2.2 | ACOT6 or ACOT1 or BAAT | -
RE3238 | H2O + 11Z-Eicosenoyl Coenzyme A <-> Hydrogen Ion + CoA + Eicosenoic acid | cytosol | - | - | -
RE3239 | H2O + 13Z-docosenoyl-CoA <-> Hydrogen Ion + CoA + Erucic acid | cytosol | - | - | -
"Linoleoyl Coenzyme A, Ferrocytochrome B5:Oxygen Oxidoreductase (6, 7 Cis-Dehydrogenating)" | Hydrogen Ion + NADPH + Oxygen + Linoleoyl-CoA -> 2 H2O + NADP + Gamma-linolenoyl-CoA | cytosol | 1.14.19.3 | FADS2 or FADS1 or FADS3 | -
HMR 2374 | Hydrogen Ion + NADPH + 3-Oxo-Dihomo-Gama-Linolenoyl Coenzyme A -> NADP + 3(S)-Hydroxy-Dihomo-Gama-Linolenoyl Coenzyme A | cytosol | 2.3.1.85 | - | -
HMR 2376 | 3(S)-Hydroxy-Dihomo-Gama-Linolenoyl Coenzyme A -> H2O + "Trans-2-Cis,Cis,Cis-8,11,14-Eicosatetraenoyl Coenzyme A" | cytosol | 2.3.1.85 | - | -
Prostaglandin-Endoperoxide Synthase | Hydrogen Ion + NADPH + 2 Oxygen + Eicosapentaenoic acid -> H2O + NADP + Prostaglandin H3 | cytosol | 1.14.99.1 | PTGS2 or PTGS1 or TBCB | -
Butyrate Coenzyme A Ligase | ATP + CoA + Caproate (6:0) -> Pyrophosphate + AMP + Hexanoyl-CoA | cytosol | 6.2.1.2 | ACSM3 or ACSM2B or ACSM1 or ACSM5 or ACSM2A or ACSM4 | -

Genes: SCD, FADS2, FADS1, ELOVL4, ELOVL6, ELOVL5, ELOVL2, FASN, ACOT6, ACOT1, BAAT, RPL14, ACSM3, ACSM2B, ACSM1, ACSM5, ACSM2A, ACSM4, FADS3, PTGS2, PTGS1, TBCB